One subsystem of cglutamicum_growth_product_cost (HamedRst/GEM-engine), a genome-scale metabolic model of Corynebacterium glutamicum ATCC 13032: 10 reactions and 5 genes.

1. Alcohol dehydrogenase (glycerol), EC 1.1.1.72, 1.1.1.21
   NADH + D-Glyceraldehyde + H+ <=> NAD+ + Glycerol  (cytosol)
   Genes: lcl_NC_006958_1_prot_WP_011015597_1_2920

2. Alcohol dehydrogenase (butanol), EC 1.1.1.-
   Butanol + NAD+ <=> NADH + H+ + Butanal  (cytosol)
   Genes: lcl_NC_006958_1_prot_WP_011015597_1_2920

3. Aldose reductase (acetol)
   Acetol + H+ + NADPH => (S)-Propane-1,2-diol + NADP+  (cytosol)
   Genes: lcl_NC_006958_1_prot_WP_011015597_1_2920

4. Catechol 1,2-dioxygenase;, EC 1.13.11.1
   Catechol + O2 => 2 H+ + Cis,cis-Muconate  (cytosol)
   Genes: lcl_NC_006958_1_prot_WP_011015093_1_2285

5. Muconate cycloisomerase, EC 5.5.1.1
   Cis,cis-Muconate + H+ <=> Mucolactone  (cytosol)
   Genes: lcl_NC_006958_1_prot_WP_011015092_1_2284

6. Choline dehydrogenase, EC 1.1.1.1, 1.1.1.-
   NAD+ + Choline => NADH + Betaine aldehyde + H+  (cytosol)
   Genes: lcl_NC_006958_1_prot_WP_011014164_1_1124

7. Alcohol dehydrogenase  reverse rxn  acetaldehyde   ethanol, EC 1.1.1.1, 1.1.1.71
   NADH + Acetaldehyde + H+ => NAD+ + Ethanol  (cytosol)
   Genes: lcl_NC_006958_1_prot_WP_011014164_1_1124 or lcl_NC_006958_1_prot_WP_011015397_1_2680

8. Alcohol dehydrogenase (ethanol), EC 1.1.1.1, 1.1.1.71
   Ethanol + NAD+ <=> NADH + H+ + Acetaldehyde  (cytosol)
   Genes: lcl_NC_006958_1_prot_WP_011014164_1_1124 or lcl_NC_006958_1_prot_WP_011015397_1_2680 or lcl_NC_006958_1_prot_WP_011015597_1_2920

9. ALCD3
   1-Propanol + NAD+ <=> NADH + H+ + Propanal  (cytosol)
   Genes: lcl_NC_006958_1_prot_WP_011015597_1_2920

10. Alcohol dehydrogenase Propanal, EC 1.1.1.51, 1.1.1.2, 1.1.1.1, 1.1.1.202, 1.1.1.21
   NADH + H+ + Propanal <=> 1-Propanol + NAD+  (cytosol)
   Genes: lcl_NC_006958_1_prot_WP_011015597_1_2920

Genes: lcl_NC_006958_1_prot_WP_011015597_1_2920, lcl_NC_006958_1_prot_WP_011014164_1_1124, lcl_NC_006958_1_prot_WP_011015397_1_2680, lcl_NC_006958_1_prot_WP_011015093_1_2285, lcl_NC_006958_1_prot_WP_011015092_1_2284

Subsystem: G cgb00361